Metabolic pathways - Chitinophaga pollutisoli (part 3 of 4)
KEGG pathway cpol01100
Organism: Chitinophaga pollutisoli (Prokaryotes > Bacteria > Bacteroidota > Chitinophaga)
The steps and any description are KEGG's general ones. This genome's genes are matched to them by orthology.
Only part of this genome's gene assignments is listed here.

Further reactions:
2,5-Diamino-6-(5-phospho-D-ribosylamino)pyrimidin-4(3H)-one <=> 5-Amino-6-(5'-phosphoribosylamino)uracil. 2,5-Diamino-6-(5-phospho-D-ribosylamino)pyrimidin-4(3H)-one + H2O <=> 5-Amino-6-(5'-phosphoribosylamino)uracil + Ammonia (R03459, EC 3.5.4.26). Catalysed by diaminohydroxyphosphoribosylaminopyrimidine deaminase / 5-amino-6-(5-phosphoribosylamino)uracil reductase: ribD (WJU16_20055).
5-Amino-6-(5'-phosphoribosylamino)uracil <=> 5-Amino-6-(5'-phospho-D-ribitylamino)uracil. 5-Amino-6-(5'-phospho-D-ribitylamino)uracil + NADP+ <=> 5-Amino-6-(5'-phosphoribosylamino)uracil + NADPH + H+ (R03458, EC 1.1.1.193). Catalysed by diaminohydroxyphosphoribosylaminopyrimidine deaminase / 5-amino-6-(5-phosphoribosylamino)uracil reductase: ribD.
D-Ribulose 5-phosphate <=> L-3,4-Dihydroxybutan-2-one 4-phosphate. D-Ribulose 5-phosphate <=> L-3,4-Dihydroxybutan-2-one 4-phosphate + Formate (R07281, EC 4.1.99.12). Catalysed by 3,4-dihydroxy 2-butanone 4-phosphate synthase / GTP cyclohydrolase II: WJU16_04225.
5-Amino-6-(1-D-ribitylamino)uracil + L-3,4-Dihydroxybutan-2-one 4-phosphate <=> 6,7-Dimethyl-8-(D-ribityl)lumazine. 5-Amino-6-(1-D-ribitylamino)uracil + L-3,4-Dihydroxybutan-2-one 4-phosphate <=> 6,7-Dimethyl-8-(D-ribityl)lumazine + 2 H2O + Orthophosphate (R04457, EC 2.5.1.78). Catalysed by 6,7-dimethyl-8-ribityllumazine synthase: ribH (WJU16_24795).
L-Tyrosine <=> Iminoglycine. L-Tyrosine + S-Adenosyl-L-methionine + Reduced acceptor <=> Iminoglycine + 4-Cresol + 5'-Deoxyadenosine + L-Methionine + Acceptor (R10246, EC 4.1.99.19). Catalysed by 2-iminoacetate synthase: thiH (WJU16_13245).
Aminoimidazole ribotide <=> 4-Amino-2-methyl-5-(phosphooxymethyl)pyrimidine. Aminoimidazole ribotide + S-Adenosyl-L-methionine <=> 4-Amino-2-methyl-5-(phosphooxymethyl)pyrimidine + 5'-Deoxyadenosine + L-Methionine + Formate + CO (R03472, EC 4.1.99.17). Catalysed by phosphomethylpyrimidine synthase: thiC (WJU16_13215).
Thiamin monophosphate <=> Thiamin diphosphate. ATP + Thiamin monophosphate <=> ADP + Thiamin diphosphate (R00617, EC 2.7.4.16). Catalysed by thiamine-monophosphate kinase: thiL (WJU16_11625).
Demethylmenaquinol <=> Menaquinol. Demethylmenaquinol + S-Adenosyl-L-methionine <=> Menaquinol + S-Adenosyl-L-homocysteine (R09736, EC 2.1.1.163). Catalysed by demethylmenaquinone methyltransferase / 2-methoxy-6-polyprenyl-1,4-benzoquinol methylase: ubiE (WJU16_09890).
2-Methoxy-6-all-trans-polyprenyl-1,4-benzoquinol <=> 5-Methoxy-2-methyl-3-(all-trans-polyprenyl)benzene-1,4-diol. S-Adenosyl-L-methionine + 2-Methoxy-6-all-trans-polyprenyl-1,4-benzoquinol <=> S-Adenosyl-L-homocysteine + 5-Methoxy-2-methyl-3-(all-trans-polyprenyl)benzene-1,4-diol (R09737, EC 2.1.1.201). Catalysed by demethylmenaquinone methyltransferase / 2-methoxy-6-polyprenyl-1,4-benzoquinol methylase: ubiE.
Phenylacetyl-CoA <=> 2-(1,2-Epoxy-1,2-dihydrophenyl)acetyl-CoA. Phenylacetyl-CoA + Oxygen + NADPH + H+ <=> 2-(1,2-Epoxy-1,2-dihydrophenyl)acetyl-CoA + H2O + NADP+ (R09838, EC 1.14.13.149). Catalysed by ring-1,2-phenylacetyl-CoA epoxidase subunit PaaA: paaA (WJU16_13510); ring-1,2-phenylacetyl-CoA epoxidase subunit PaaC: paaC (WJU16_13500); ring-1,2-phenylacetyl-CoA epoxidase subunit PaaD: paaD (WJU16_13495).
(3S)-3-Hydroxyadipyl-CoA <=> 3-Oxoadipyl-CoA. (3S)-3-Hydroxyadipyl-CoA + NAD+ <=> 3-Oxoadipyl-CoA + NADH + H+ (R06941, EC 1.1.1.157). Catalysed by 3-hydroxybutyryl-CoA dehydrogenase: WJU16_20175.
Coproporphyrin III <=> Fe-coproporphyrin III. Fe-coproporphyrin III + 2 H+ <=> Coproporphyrin III + Fe2+ (R11329, EC 4.99.1.9). Catalysed by protoporphyrin/coproporphyrin ferrochelatase: hemH.
3-Hydroxy-L-kynurenine <=> 3-Hydroxyanthranilate. 3-Hydroxy-L-kynurenine + H2O <=> 3-Hydroxyanthranilate + L-Alanine (R02668, EC 3.7.1.3). Catalysed by kynureninase: kynU (WJU16_08020).
L-Leucine <=> 4-Methyl-2-oxopentanoate. L-Leucine + 2-Oxoglutarate <=> 4-Methyl-2-oxopentanoate + L-Glutamate (R01090, EC 2.6.1.42). Catalysed by branched-chain amino acid aminotransferase: WJU16_08355.
4-Methyl-2-oxopentanoate + Thiamin diphosphate <=> 3-Methyl-1-hydroxybutyl-ThPP + CO2 (R07601, EC 1.2.4.4). Catalysed by 2-oxoisovalerate dehydrogenase E1 component: WJU16_17995.
3-Methyl-1-hydroxybutyl-ThPP + Enzyme N6-(lipoyl)lysine <=> [Dihydrolipoyllysine-residue (2-methylpropanoyl)transferase] S-(3-methylbutanoyl)dihydrolipoyllysine + Thiamin diphosphate (R07602, EC 1.2.4.4). Catalysed by 2-oxoisovalerate dehydrogenase E1 component: WJU16_17995.
Oxaloacetate <=> L-Aspartate. L-Aspartate + 2-Oxoglutarate <=> Oxaloacetate + L-Glutamate (R00355, EC 2.6.1.1). Catalysed by aspartate aminotransferase: WJU16_13180, WJU16_21300.
Coenzyme M 7-mercaptoheptanoylthreonine-phosphate heterodisulfide <=> Coenzyme B + Coenzyme M. Coenzyme M 7-mercaptoheptanoylthreonine-phosphate heterodisulfide + Dihydromethanophenazine <=> Coenzyme B + Coenzyme M + Methanophenazine (R04540, EC 1.8.98.1). Catalysed by heterodisulfide reductase subunit D: WJU16_04070.
N-Acetyl-L-glutamate <=> N-Acetyl-L-glutamate 5-phosphate. ATP + N-Acetyl-L-glutamate <=> ADP + N-Acetyl-L-glutamate 5-phosphate (R02649, EC 2.7.2.8). Catalysed by acetylglutamate kinase: argB (WJU16_07430).
N-Acetyl-L-glutamate 5-phosphate <=> N-Acetyl-L-glutamate 5-semialdehyde. N-Acetyl-L-glutamate 5-semialdehyde + Orthophosphate + NADP+ <=> N-Acetyl-L-glutamate 5-phosphate + NADPH + H+ (R03443, EC 1.2.1.38). Catalysed by N-acetyl-gamma-glutamyl-phosphate reductase: argC (WJU16_07445).
N-(L-Arginino)succinate <=> L-Arginine + Fumarate. N-(L-Arginino)succinate <=> Fumarate + L-Arginine (R01086, EC 4.3.2.1). Catalysed by argininosuccinate lyase: argH (WJU16_07420).
Anthraniloyl-CoA <=> 2-Methylquinolin-4-ol. Anthraniloyl-CoA + 2 Malonyl-CoA <=> 2-Methylquinolin-4-ol + 3 CO2 + 3 CoA (R12049, EC 2.3.1.-). Catalysed by acyl carrier protein: WJU16_19395.
Indoleglycerol phosphate <=> Indole. Indoleglycerol phosphate <=> Indole + D-Glyceraldehyde 3-phosphate (R02340, EC 4.2.1.20). Catalysed by tryptophan synthase alpha chain: trpA (WJU16_19255).
Pantetheine 4'-phosphate <=> Dephospho-CoA. ATP + Pantetheine 4'-phosphate <=> Diphosphate + Dephospho-CoA (R03035, EC 2.7.7.3). Catalysed by pantetheine-phosphate adenylyltransferase: coaD (WJU16_21425).
7,8-Dihydroneopterin 3'-triphosphate <=> 6-Carboxy-5,6,7,8-tetrahydropterin. 7,8-Dihydroneopterin 3'-triphosphate + H2O <=> 6-Carboxy-5,6,7,8-tetrahydropterin + Acetaldehyde + Triphosphate (R09959, EC 4.1.2.50). Catalysed by 6-pyruvoyltetrahydropterin/6-carboxytetrahydropterin synthase: WJU16_17320.
2-Dehydro-3-deoxy-D-arabino-heptonate 7-phosphate <=> 3-Dehydroquinate. 2-Dehydro-3-deoxy-D-arabino-heptonate 7-phosphate <=> 3-Dehydroquinate + Orthophosphate (R03083, EC 4.2.3.4). Catalysed by 3-dehydroquinate synthase: aroB (WJU16_19830).
3-Dehydroquinate <=> 3-Dehydroshikimate. 3-Dehydroquinate <=> 3-Dehydroshikimate + H2O (R03084, EC 4.2.1.10). Catalysed by 3-dehydroquinate dehydratase II: aroQ (WJU16_06095).
Shikimate 3-phosphate <=> 5-O-(1-Carboxyvinyl)-3-phosphoshikimate. Phosphoenolpyruvate + Shikimate 3-phosphate <=> Orthophosphate + 5-O-(1-Carboxyvinyl)-3-phosphoshikimate (R03460, EC 2.5.1.19). Catalysed by 3-phosphoshikimate 1-carboxyvinyltransferase: aroA (WJU16_19835).
Acetate <=> Acetyl-CoA. ATP + Acetate + CoA <=> AMP + Diphosphate + Acetyl-CoA (R00235, EC 6.2.1.1). Catalysed by acetyl-CoA synthetase: acs (WJU16_14370).
L-Gulonate <=> L-Gulono-1,4-lactone. L-Gulono-1,4-lactone + H2O <=> L-Gulonate (R02933, EC 3.1.1.17). Catalysed by gluconolactonase: WJU16_05595, WJU16_06555.
5,10-Methylenetetrahydrofolate <=> 5-Methyltetrahydrofolate. 5-Methyltetrahydrofolate + NAD+ <=> 5,10-Methylenetetrahydrofolate + NADH + H+ (R07168, EC 1.5.1.54). Catalysed by methylenetetrahydrofolate reductase (NADH): metF (WJU16_14120).
2-Oxo-3-hydroxy-4-phosphobutanoate <=> O-Phospho-4-hydroxy-L-threonine. O-Phospho-4-hydroxy-L-threonine + 2-Oxoglutarate <=> 2-Oxo-3-hydroxy-4-phosphobutanoate + L-Glutamate (R05085, EC 2.6.1.52). Catalysed by phosphoserine aminotransferase: serC (WJU16_10905).
Pyridoxine phosphate <=> Pyridoxal phosphate. Pyridoxine phosphate + Oxygen <=> Hydrogen peroxide + Pyridoxal phosphate (R00278, EC 1.4.3.5). Catalysed by pyridoxamine 5'-phosphate oxidase: pdxH (WJU16_14200).
D-Galactonate <=> 2-Dehydro-3-deoxy-D-galactonate. D-Galactonate <=> 2-Dehydro-3-deoxy-D-galactonate + H2O (R03033, EC 4.2.1.6). Catalysed by galactonate dehydratase: dgoD (WJU16_20325), dgoD (WJU16_25470).
IMP <=> Inosine. IMP + H2O <=> Inosine + Orthophosphate (R01126, EC 3.1.3.5). Catalysed by 5'/3'-nucleotidase: surE.
AMP <=> Adenosine. AMP + H2O <=> Adenosine + Orthophosphate (R00183, EC 3.1.3.5). Catalysed by 5'/3'-nucleotidase: surE.
Thiamin monophosphate <=> Thiamine. Thiamin monophosphate + H2O <=> Thiamine + Orthophosphate (R02135, EC 3.1.3.100). Catalysed by ribosome biogenesis GTPase / thiamine phosphate phosphatase: rsgA (WJU16_05395), rsgA (WJU16_14860).
2-trans,6-trans-Farnesal <=> Farnesoic acid. 2-trans,6-trans-Farnesal + NAD+ + H2O <=> Farnesoic acid + NADH + H+ (R08146, EC 1.2.1.3). Catalysed by aldehyde dehydrogenase (NAD+): WJU16_14775.
L-Glutamine <=> Carbamoyl phosphate. 2 ATP + L-Glutamine + HCO3- + H2O <=> 2 ADP + Orthophosphate + L-Glutamate + Carbamoyl phosphate (R00575, EC 6.3.5.5). Catalysed by carbamoyl-phosphate synthase large subunit: carB (WJU16_14405); carbamoyl-phosphate synthase small subunit: carA (WJU16_18545).
N-Carbamoyl-L-aspartate <=> (S)-Dihydroorotate. (S)-Dihydroorotate + H2O <=> N-Carbamoyl-L-aspartate (R01993, EC 3.5.2.3). Catalysed by dihydroorotase: WJU16_09900.
Orotate + 5-Phospho-alpha-D-ribose 1-diphosphate <=> Orotidine 5'-phosphate. Orotidine 5'-phosphate + Diphosphate <=> Orotate + 5-Phospho-alpha-D-ribose 1-diphosphate (R01870, EC 2.4.2.10). Catalysed by orotate phosphoribosyltransferase: pyrE (WJU16_21445).
Orotidine 5'-phosphate <=> UMP. Orotidine 5'-phosphate <=> UMP + CO2 (R00965, EC 4.1.1.23). Catalysed by orotidine-5'-phosphate decarboxylase: pyrF (WJU16_20145).
D-Glucose 1-phosphate <=> ADP-glucose. ATP + D-Glucose 1-phosphate <=> Diphosphate + ADP-glucose (R00948, EC 2.7.7.27). Catalysed by glucose-1-phosphate adenylyltransferase: WJU16_23710.
Amylose <=> Starch (R02110, EC 2.4.1.18). Catalysed by 1,4-alpha-glucan branching enzyme: glgB (WJU16_02055).
L-Threonine <=> 2-Oxobutanoate. L-Threonine <=> 2-Oxobutanoate + Ammonia (R00996, EC 4.3.1.19). Catalysed by threonine dehydratase: ilvA (WJU16_19730).
(Gal)1 (GlcNAc)2 (S)1 <=> (Gal)1 (GlcNAc)1 (S)1. G13074 + H2O <=> G01391 + N-Acetyl-D-glucosamine (R07809, EC 3.2.1.52). Catalysed by hexosaminidase: WJU16_09280.
(Gal)1 (GlcNAc)2 (S)2 <=> (Gal)1 (GlcNAc)1 (S)1. G13073 + H2O <=> G01391 + N-Acetyl-D-glucosamine 6-sulfate (R07810, EC 3.2.1.52). Catalysed by hexosaminidase: WJU16_09280.
dUTP <=> dUMP. dUTP + H2O <=> dUMP + Diphosphate (R02100, EC 3.6.1.23). Catalysed by dUTP diphosphatase: dut (WJU16_10745).
1-(2-Carboxyphenylamino)-1-deoxy-D-ribulose 5-phosphate <=> Indoleglycerol phosphate. 1-(2-Carboxyphenylamino)-1-deoxy-D-ribulose 5-phosphate <=> Indoleglycerol phosphate + CO2 + H2O (R03508, EC 4.1.1.48). Catalysed by indole-3-glycerol phosphate synthase: trpC (WJU16_19240).
Indoleglycerol phosphate <=> L-Tryptophan. L-Serine + Indoleglycerol phosphate <=> L-Tryptophan + D-Glyceraldehyde 3-phosphate + H2O (R02722, EC 4.2.1.20). Catalysed by tryptophan synthase alpha chain: trpA.
(2R)-3-Sulfolactate <=> 3-Sulfopyruvate. (2R)-3-Sulfolactate + NAD+ <=> 3-Sulfopyruvate + NADH + H+ (R07136, EC 1.1.1.37). Catalysed by malate dehydrogenase: mdh.
D-Glucuronate <=> D-Fructuronate (R01482, EC 5.3.1.12). Catalysed by glucuronate isomerase: uxaC (WJU16_08825).
L-Tyrosine <=> 3-(4-Hydroxyphenyl)pyruvate. L-Tyrosine + 2-Oxoglutarate <=> 3-(4-Hydroxyphenyl)pyruvate + L-Glutamate (R00734, EC 2.6.1.1, 2.6.1.9). Catalysed by aspartate aminotransferase: WJU16_13180, WJU16_21300; histidinol-phosphate aminotransferase: hisC.
Dephospho-CoA <=> CoA. ATP + Dephospho-CoA <=> ADP + CoA (R00130, EC 2.7.1.24). Catalysed by dephospho-CoA kinase: coaE (WJU16_21295).
D-Galacturonate <=> D-Tagaturonate (R01983, EC 5.3.1.12). Catalysed by glucuronate isomerase: uxaC.
L-Serine <=> Pyruvate. L-Serine <=> Pyruvate + Ammonia (R00220, EC 4.3.1.19). Catalysed by threonine dehydratase: ilvA.
3-Aminopropanal <=> beta-Alanine. 3-Aminopropanal + NAD+ + H2O <=> beta-Alanine + NADH + H+ (R00904, EC 1.2.1.3). Catalysed by aldehyde dehydrogenase (NAD+): WJU16_14775.
8-Amino-7-(carboxyamino)nonanoate <=> Dethiobiotin. 8-Amino-7-(carboxyamino)nonanoate + ATP <=> Dethiobiotin + ADP + Orthophosphate (R12934, EC 6.3.3.3). Catalysed by dethiobiotin synthetase: bioD.
L-Histidine <=> Hercynine. L-Histidine + 3 S-Adenosyl-L-methionine + H+ <=> Hercynine + 3 S-Adenosyl-L-homocysteine (R01169, EC 2.1.1.44). Catalysed by L-histidine Nalpha-methyltransferase: egtD (WJU16_20205).
UDP-2-acetamido-2-deoxy-alpha-D-ribo-hex-3-uluronate <=> UDP-2-acetamido-3-amino-2,3-dideoxy-alpha-D-glucuronate. UDP-2-acetamido-2-deoxy-alpha-D-ribo-hex-3-uluronate + L-Glutamate <=> UDP-2-acetamido-3-amino-2,3-dideoxy-alpha-D-glucuronate + 2-Oxoglutarate (R10141, EC 2.6.1.98). Catalysed by UDP-2-acetamido-2-deoxy-ribo-hexuluronate aminotransferase: WJU16_11270.
UDP-2,3-diacetamido-2,3-dideoxy-alpha-D-glucuronate <=> UDP-2,3-diacetamido-2,3-dideoxy-alpha-D-mannuronate (R09600, EC 5.1.3.23). Catalysed by UDP-GlcNAc3NAcA epimerase: wecB (WJU16_11305).
GDP-mannose <=> GDP-4-dehydro-6-deoxy-D-mannose. GDP-mannose <=> GDP-4-dehydro-6-deoxy-D-mannose + H2O (R00888, EC 4.2.1.47). Catalysed by GDPmannose 4,6-dehydratase: gmd (WJU16_11345), gmd (WJU16_12575).
N6-(1,2-Dicarboxyethyl)-AMP <=> AMP. N6-(1,2-Dicarboxyethyl)-AMP <=> Fumarate + AMP (R01083, EC 4.3.2.2). Catalysed by adenylosuccinate lyase: purB.
UMP <=> UDP. ATP + UMP <=> ADP + UDP (R00158, EC 2.7.4.22). Catalysed by uridylate kinase: pyrH (WJU16_14250).
N4-Acetylaminobutanal <=> 4-Acetamidobutanoate. N4-Acetylaminobutanal + NAD+ + H2O <=> 4-Acetamidobutanoate + NADH + H+ (R05050, EC 1.2.1.3). Catalysed by aldehyde dehydrogenase (NAD+): WJU16_14775.
L-Glutamate <=> L-Glutamyl 5-phosphate. ATP + L-Glutamate <=> ADP + L-Glutamyl 5-phosphate (R00239, EC 2.7.2.11). Catalysed by glutamate 5-kinase: proB (WJU16_24330).
(S)-Malate <=> Pyruvate + CO2. (S)-Malate + NADP+ <=> Pyruvate + CO2 + NADPH + H+ (R00216, EC 1.1.1.40). Catalysed by malate dehydrogenase (oxaloacetate-decarboxylating)(NADP+): WJU16_05355.
1-Acyl-sn-glycerol 3-phosphate <=> Phosphatidate. Phosphatidate + CoA <=> 1-Acyl-sn-glycerol 3-phosphate + Acyl-CoA (R02241, EC 2.3.1.51). Catalysed by 1-acyl-sn-glycerol-3-phosphate acyltransferase: WJU16_21755.
dTDP-4-oxo-6-deoxy-D-glucose <=> dTDP-4-dehydro-beta-L-rhamnose (R06514, EC 5.1.3.13). Catalysed by dTDP-4-dehydrorhamnose 3,5-epimerase: rfbC (WJU16_17830).
2,5-Dioxopentanoate <=> 2-Oxoglutarate. 2,5-Dioxopentanoate + NADP+ + H2O <=> 2-Oxoglutarate + NADPH + H+ (R00264, EC 1.2.1.3). Catalysed by aldehyde dehydrogenase (NAD+): WJU16_14775.
3-Phosphonooxypyruvate <=> O-Phospho-L-serine. O-Phospho-L-serine + 2-Oxoglutarate <=> 3-Phosphonooxypyruvate + L-Glutamate (R04173, EC 2.6.1.52). Catalysed by phosphoserine aminotransferase: serC.
Phenylpyruvate <=> L-Phenylalanine. L-Phenylalanine + 2-Oxoglutarate <=> Phenylpyruvate + L-Glutamate (R00694, EC 2.6.1.1, 2.6.1.9). Catalysed by aspartate aminotransferase: WJU16_13180, WJU16_21300; histidinol-phosphate aminotransferase: hisC.
L-Glutamate 5-semialdehyde <=> L-Glutamate. L-Glutamate 5-semialdehyde + NADP+ + H2O <=> L-Glutamate + NADPH + H+ (R13148, EC 1.2.1.88). Catalysed by 1-pyrroline-5-carboxylate dehydrogenase: pruA (WJU16_24955).
Nitrite <=> Ammonia. Ammonia + 3 NAD+ + 2 H2O <=> Nitrite + 3 NADH + 3 H+ (R00787, EC 1.7.1.15). Catalysed by nitrite reductase (NADH) small subunit: nirD (WJU16_12480).
Starch <=> D-Glucose 1-phosphate. Starch + Orthophosphate <=> Amylose + D-Glucose 1-phosphate (R02111, EC 2.4.1.1). Catalysed by glycogen phosphorylase: glgP (WJU16_22730).
UDP-N-acetyl-alpha-D-glucosamine <=> UDP-N-acetyl-D-mannosamine (R00420, EC 5.1.3.14). Catalysed by UDP-N-acetylglucosamine 2-epimerase (non-hydrolysing): wecB (WJU16_11315).
Hexadecanoic acid <=> Palmitoyl-CoA. ATP + Hexadecanoic acid + CoA <=> AMP + Palmitoyl-CoA + Diphosphate (R01280, EC 6.2.1.3). Catalysed by long-chain-fatty-acid---CoA ligase: WJU16_00905.
Ubiquinone + NADH + H+ => Ubiquinol + NAD+. Ubiquinone + NADH + H+ + 4 H+ <=> Ubiquinol + NAD+ + 4 H+ (R11945, EC 7.1.1.2). Catalysed by NADH-quinone oxidoreductase subunit A: ndhC (WJU16_02365); NADH-quinone oxidoreductase subunit F: nuoF (WJU16_02340), nuoF (WJU16_17075); NADH-quinone oxidoreductase subunit G: nuoG (WJU16_02335); NADH-quinone oxidoreductase subunit H: nuoH (WJU16_02330), nuoH (WJU16_17085); NADH-quinone oxidoreductase subunit I: nuoI (WJU16_02325), nuoI (WJU16_17090); NADH-quinone oxidoreductase subunit K: nuoK (WJU16_02315), nuoK (WJU16_17100); NADH-quinone oxidoreductase subunit L: nuoL (WJU16_02310), nuoL (WJU16_17105).
2-Oxoadipate <=> Glutaryl-CoA. 2-Oxoadipate + CoA + NAD+ <=> Glutaryl-CoA + CO2 + NADH + H+ (R01933, EC 1.2.1.-). Catalysed by dihydrolipoyl dehydrogenase: lpdA.
Malonyl-[acyl-carrier protein] + Hexadecanoyl-[acp] <=> 3-Oxostearoyl-[acp]. Hexadecanoyl-[acp] + Malonyl-[acyl-carrier protein] <=> 3-Oxostearoyl-[acp] + Acyl-carrier protein + CO2 (R07762, EC 2.3.1.179). Catalysed by 3-oxoacyl-[acyl-carrier-protein] synthase II: fabF.
3-Oxostearoyl-[acp] <=> (3R)-3-Hydroxyoctadecanoyl-[acyl-carrier protein]. 3-Oxostearoyl-[acp] + NADPH + H+ <=> (3R)-3-Hydroxyoctadecanoyl-[acyl-carrier protein] + NADP+ (R07763, EC 1.1.1.100). Catalysed by 3-oxoacyl-[acyl-carrier protein] reductase: fabG.
CoA <=> Acyl-carrier protein. CoA + Apo-[acyl-carrier protein] <=> Adenosine 3',5'-bisphosphate + Acyl-carrier protein (R01625, EC 2.7.8.7). Catalysed by holo-[acyl-carrier protein] synthase: acpS (WJU16_19500).
Acetoacetyl-CoA <=> (S)-3-Hydroxybutanoyl-CoA. (S)-3-Hydroxybutanoyl-CoA + NADP+ <=> Acetoacetyl-CoA + NADPH + H+ (R01976, EC 1.1.1.157). Catalysed by 3-hydroxybutyryl-CoA dehydrogenase: WJU16_20175.
2,5-Dichloro-4-oxohex-2-enedioate <=> 2,5-Dichloro-carboxymethylenebut-2-en-4-olide. 2,5-Dichloro-carboxymethylenebut-2-en-4-olide + H2O <=> 2,5-Dichloro-4-oxohex-2-enedioate (R06835, EC 3.1.1.45). Catalysed by carboxymethylenebutenolidase: WJU16_10315.
Fumarate <=> L-Aspartate. L-Aspartate <=> Fumarate + Ammonia (R00490, EC 4.3.1.1). Catalysed by aspartate ammonia-lyase: aspA (WJU16_12850).
L-Glutamate <=> L-Glutamine. L-Glutamine + H2O <=> L-Glutamate + Ammonia (R00256, EC 3.5.1.2, 6.3.5.5). Catalysed by carbamoyl-phosphate synthase large subunit: carB; carbamoyl-phosphate synthase small subunit: carA; phosphoribosylformylglycinamidine synthase subunit PurQ / glutaminase: purQ.
2-Oxoglutaramate <=> 2-Oxoglutarate. 2-Oxoglutaramate + H2O <=> 2-Oxoglutarate + Ammonia (R00269, EC 3.5.1.3). Catalysed by omega-amidase: WJU16_11635.
L-Glutamate <=> D-Glutamate (R00260, EC 5.1.1.3). Catalysed by glutamate racemase: murI (WJU16_23650).
2-Oxoglutarate <=> L-Glutamate. 2 L-Glutamate + NADP+ <=> L-Glutamine + 2-Oxoglutarate + NADPH + H+ (R00114, EC 1.4.1.13). Catalysed by glutamate synthase (NADPH) large chain: gltB.
L-Glutamate <=> (S)-1-Pyrroline-5-carboxylate. (S)-1-Pyrroline-5-carboxylate + NAD+ + 2 H2O <=> L-Glutamate + NADH + H+ (R00707, EC 1.2.1.88). Catalysed by 1-pyrroline-5-carboxylate dehydrogenase: pruA.
(4R)-4-Hydroxy-2-oxoglutarate <=> L-erythro-4-Hydroxyglutamate. L-erythro-4-Hydroxyglutamate + 2-Oxoglutarate <=> (4R)-4-Hydroxy-2-oxoglutarate + L-Glutamate (R05052, EC 2.6.1.1). Catalysed by aspartate aminotransferase: WJU16_13180, WJU16_21300.
L-erythro-4-Hydroxyglutamate <=> L-1-Pyrroline-3-hydroxy-5-carboxylate. L-1-Pyrroline-3-hydroxy-5-carboxylate + NAD+ + 2 H2O <=> L-erythro-4-Hydroxyglutamate + NADH + H+ (R04444, EC 1.2.1.88). Catalysed by 1-pyrroline-5-carboxylate dehydrogenase: pruA.
L-erythro-4-Hydroxyglutamate <=> L-1-Pyrroline-3-hydroxy-5-carboxylate. L-1-Pyrroline-3-hydroxy-5-carboxylate + NADP+ + 2 H2O <=> L-erythro-4-Hydroxyglutamate + NADPH + H+ (R04445, EC 1.2.1.88). Catalysed by 1-pyrroline-5-carboxylate dehydrogenase: pruA.
L-erythro-4-Hydroxyglutamate <=> L-4-Hydroxyglutamate semialdehyde. L-erythro-4-Hydroxyglutamate + NADH + H+ <=> L-4-Hydroxyglutamate semialdehyde + NAD+ + H2O (R05051, EC 1.2.1.88). Catalysed by 1-pyrroline-5-carboxylate dehydrogenase: pruA.
Hydroxypyruvate <=> 2-Hydroxy-3-oxopropanoate (R01394, EC 5.3.1.22). Catalysed by hydroxypyruvate isomerase: WJU16_13330.
Acetate <=> Acetyl adenylate. ATP + Acetate <=> Diphosphate + Acetyl adenylate (R00316, EC 6.2.1.1). Catalysed by acetyl-CoA synthetase: acs.
Acetyl adenylate <=> Acetyl-CoA. Acetyl adenylate + CoA <=> AMP + Acetyl-CoA (R00236, EC 6.2.1.1). Catalysed by acetyl-CoA synthetase: acs.
Acetaldehyde <=> Acetate. Acetaldehyde + NAD+ + H2O <=> Acetate + NADH + H+ (R00710, EC 1.2.1.3). Catalysed by aldehyde dehydrogenase (NAD+): WJU16_14775.
Phosphonoacetaldehyde <=> Phosphonoacetate. Phosphonoacetaldehyde + NAD+ + H2O <=> Phosphonoacetate + NADH + H+ (R04251, EC 1.2.1.-). Catalysed by phosphonoacetaldehyde dehydrogenase: phnY (WJU16_11180).
Phosphonoacetate <=> Acetate. Phosphonoacetate + H2O <=> Acetate + Orthophosphate (R00318, EC 3.11.1.2). Catalysed by phosphonoacetate hydrolase: phnA (WJU16_11185).
alpha-D-Ribose 1,2-cyclic phosphate 5-phosphate <=> D-Ribose 1,5-bisphosphate. alpha-D-Ribose 1,2-cyclic phosphate 5-phosphate + H2O <=> D-Ribose 1,5-bisphosphate (R10205, EC 3.1.4.55). Catalysed by phosphoribosyl 1,2-cyclic phosphate phosphodiesterase: WJU16_16035.
Pyruvate <=> Acetyl-CoA. Pyruvate + CoA + NAD+ <=> Acetyl-CoA + CO2 + NADH + H+ (R00209, EC 1.2.1.104). Catalysed by pyruvate dehydrogenase E1 component subunit alpha: pdhA (WJU16_24805); dihydrolipoyl dehydrogenase: lpdA.
Pyruvate <=> L-Cysteine. L-Cysteine + H2O <=> Hydrogen sulfide + Pyruvate + Ammonia (R00782, EC 4.4.1.13). Catalysed by cysteine-S-conjugate beta-lyase: WJU16_11805.
L-Cystine <=> Thiocysteine. L-Cystine + H2O <=> Pyruvate + Ammonia + Thiocysteine (R02408, EC 4.4.1.13). Catalysed by cysteine-S-conjugate beta-lyase: WJU16_11805.
L-Cysteate <=> 3-Sulfopyruvate. L-Cysteate + 2-Oxoglutarate <=> 3-Sulfopyruvate + L-Glutamate (R02433, EC 2.6.1.1). Catalysed by aspartate aminotransferase: WJU16_13180, WJU16_21300.
3-Sulfinylpyruvate <=> 3-Sulfino-L-alanine. 3-Sulfino-L-alanine + 2-Oxoglutarate <=> 3-Sulfinylpyruvate + L-Glutamate (R02619, EC 2.6.1.1). Catalysed by aspartate aminotransferase: WJU16_13180, WJU16_21300.
L-Cysteine + [Enzyme]-cysteine <=> [Enzyme]-S-sulfanylcysteine. [Enzyme]-cysteine + L-Cysteine <=> [Enzyme]-S-sulfanylcysteine + L-Alanine (R07460, EC 2.8.1.7). Catalysed by cysteine desulfurase: WJU16_19345.
Mercaptopyruvate <=> L-Cysteine. L-Cysteine + 2-Oxoglutarate <=> Mercaptopyruvate + Glutamate (R00896, EC 2.6.1.1). Catalysed by aspartate aminotransferase: WJU16_13180, WJU16_21300.
Phosphoenolpyruvate <=> Pyruvate. Nucleoside triphosphate + Pyruvate <=> NDP + Phosphoenolpyruvate (R02320, EC 2.7.1.40). Catalysed by pyruvate kinase: pyk.
Oxaloacetate <=> L-Aspartate. L-Aspartate + H2O + Oxygen <=> Oxaloacetate + Ammonia + Hydrogen peroxide (R00357, EC 1.4.3.16). Catalysed by L-aspartate oxidase: nadB.
2-Oxoglutarate <=> Succinyl-CoA. 2-Oxoglutarate + CoA + NAD+ <=> Succinyl-CoA + CO2 + NADH + H+ (R08549, EC 1.2.1.105). Catalysed by dihydrolipoyl dehydrogenase: lpdA.
D-Glutamate <=> D-Glutamine. D-Glutamine + H2O <=> D-Glutamate + Ammonia (R01579, EC 3.5.1.2). Catalysed by phosphoribosylformylglycinamidine synthase subunit PurQ / glutaminase: purQ.
(S)-Methylmalonate semialdehyde <=> Methylmalonate. (S)-Methylmalonate semialdehyde + NAD+ + H2O <=> Methylmalonate + NADH + H+ (R03869, EC 1.2.1.3). Catalysed by aldehyde dehydrogenase (NAD+): WJU16_14775.
L-Phenylalanine <=> 2-Phenylacetamide. L-Phenylalanine + Oxygen <=> 2-Phenylacetamide + CO2 (R00698, EC 1.11.1.21). Catalysed by catalase-peroxidase: katG (WJU16_25560).
Mandelonitrile <=> Prunasin. Prunasin + H2O <=> Mandelonitrile + D-Glucose (R02558, EC 3.2.1.21). Catalysed by beta-glucosidase: bglX (WJU16_09260).
Prunasin <=> Amygdalin. Prunasin + D-Glucose <=> Amygdalin + H2O (R02985, EC 3.2.1.21). Catalysed by beta-glucosidase: bglX.
Quercetin <=> Isoquercitrin. Isoquercitrin + H2O <=> Quercetin + beta-D-Glucose (R13065, EC 3.2.1.21). Catalysed by beta-glucosidase: bglX.
4-Coumaryl alcohol <=> p-Hydroxyphenyl lignin (R04007, EC 1.11.1.21). Catalysed by catalase-peroxidase: katG.
Coniferyl alcohol <=> Guaiacyl lignin (R02596, EC 1.11.1.21). Catalysed by catalase-peroxidase: katG.
Sinapyl alcohol <=> Syringyl lignin (R03919, EC 1.11.1.21). Catalysed by catalase-peroxidase: katG.
Itaconate <=> Itaconyl-CoA. ATP + Itaconate + CoA <=> ADP + Orthophosphate + Itaconyl-CoA (R02404, EC 6.2.1.5). Catalysed by succinyl-CoA synthetase alpha subunit: sucD; succinyl-CoA synthetase beta subunit: sucC.
Glycerone phosphate <=> Methylglyoxal. Glycerone phosphate <=> Methylglyoxal + Orthophosphate (R01016, EC 4.2.3.3). Catalysed by methylglyoxal synthase: WJU16_13750.
GDP <=> GTP. GTP + Pyruvate <=> GDP + Phosphoenolpyruvate (R00430, EC 2.7.1.40). Catalysed by pyruvate kinase: pyk.
Guanine <=> GMP. GMP + Diphosphate <=> Guanine + 5-Phospho-alpha-D-ribose 1-diphosphate (R01229, EC 2.4.2.8). Catalysed by hypoxanthine phosphoribosyltransferase: hpt (WJU16_17710).
Xanthine <=> Xanthosine 5'-phosphate. Xanthosine 5'-phosphate + Diphosphate <=> Xanthine + 5-Phospho-alpha-D-ribose 1-diphosphate (R02142, EC 2.4.2.8). Catalysed by hypoxanthine phosphoribosyltransferase: hpt.
Xanthosine 5'-phosphate <=> Xanthosine. Xanthosine 5'-phosphate + H2O <=> Xanthosine + Orthophosphate (R02719, EC 3.1.3.5). Catalysed by 5'/3'-nucleotidase: surE.
dGTP <=> dGMP. dGTP + H2O <=> dGMP + Diphosphate (R01855, EC 3.6.1.-). Catalysed by XTP/dITP diphosphohydrolase: rdgB (WJU16_18260).
Deoxyguanosine <=> dGMP. dGMP + H2O <=> Deoxyguanosine + Orthophosphate (R01968, EC 3.1.3.5). Catalysed by 5'/3'-nucleotidase: surE.
Tetrahydrofolate <=> 10-Formyltetrahydrofolate. 10-Formyltetrahydrofolate + H2O <=> Formate + Tetrahydrofolate (R00944, EC 3.5.1.10). Catalysed by formyltetrahydrofolate deformylase: purU (WJU16_13015).
Tetrahydrofolate <=> 10-Formyltetrahydrofolate. L-Methionyl-tRNA + 10-Formyltetrahydrofolate <=> Tetrahydrofolate + N-Formylmethionyl-tRNA (R03940, EC 2.1.2.9). Catalysed by methionyl-tRNA formyltransferase: fmt (WJU16_20020).
Tetrahydrofolate <=> 5,10-Methenyltetrahydrofolate. 5'-Phosphoribosylglycinamide + 5,10-Methenyltetrahydrofolate + H2O <=> 5'-Phosphoribosyl-N-formylglycinamide + Tetrahydrofolate (R04326, EC 2.1.2.2). Catalysed by phosphoribosylglycinamide formyltransferase 1: purN.
dATP <=> dADP. dATP + Pyruvate <=> dADP + Phosphoenolpyruvate (R01138, EC 2.7.1.40). Catalysed by pyruvate kinase: pyk.
dAMP <=> Deoxyadenosine. dAMP + H2O <=> Deoxyadenosine + Orthophosphate (R02088, EC 3.1.3.5). Catalysed by 5'/3'-nucleotidase: surE.
L-Methionine <=> Methanethiol. L-Methionine + H2O <=> Methanethiol + Ammonia + 2-Oxobutanoate (R00654, EC 4.4.1.11). Catalysed by methionine-gamma-lyase: WJU16_17345.
Hypoxanthine <=> Adenine. Adenine + H2O <=> Hypoxanthine + Ammonia (R01244, EC 3.5.4.2). Catalysed by adenine deaminase: ade (WJU16_10660).
IMP <=> Hypoxanthine. IMP + Diphosphate <=> Hypoxanthine + 5-Phospho-alpha-D-ribose 1-diphosphate (R01132, EC 2.4.2.8). Catalysed by hypoxanthine phosphoribosyltransferase: hpt.
Dimethylallyl diphosphate <=> tRNA containing 6-isopentenyladenosine. Dimethylallyl diphosphate + tRNA adenine <=> Diphosphate + tRNA containing 6-isopentenyladenosine (R01122, EC 2.5.1.75). Catalysed by tRNA dimethylallyltransferase: miaA (WJU16_04335).
